Pathway: Alanine, aspartate and glutamate metabolism - Corynebacterium pseudotuberculosis CIP 52.97
KEGG pathway coi00250
Organism: Corynebacterium pseudotuberculosis CIP 52.97 (Prokaryotes > Bacteria > Actinomycetota > Corynebacterium)
The steps and any description are KEGG's general ones. This genome's genes are matched to them by orthology.
Class: Metabolism > Amino acid metabolism

Reactions
Succinate semialdehyde => Succinate. Succinate semialdehyde + NAD+ + H2O <=> Succinate + NADH + H+ (R00713, EC 1.2.1.16). Catalysed by succinate-semialdehyde dehydrogenase / glutarate-semialdehyde dehydrogenase: CPCIP5297_03365, CPCIP5297_09995.
Succinate semialdehyde => Succinate. Succinate semialdehyde + NADP+ + H2O <=> Succinate + NADPH + H+ (R00714, EC 1.2.1.16, 1.2.1.79). Catalysed by succinate-semialdehyde dehydrogenase / glutarate-semialdehyde dehydrogenase: CPCIP5297_03365, CPCIP5297_09995.
L-Glutamate <=> Ammonia + 2-Oxoglutarate. L-Glutamate + NADP+ + H2O <=> 2-Oxoglutarate + Ammonia + NADPH + H+ (R00248, EC 1.4.1.4). Catalysed by glutamate dehydrogenase (NADP+): CPCIP5297_06945.
L-Glutamate => L-Glutamine. ATP + L-Glutamate + Ammonia <=> ADP + Orthophosphate + L-Glutamine (R00253, EC 6.3.1.2). Catalysed by glutamine synthetase: glnA (CPCIP5297_07460), CPCIP5297_07580.
L-Glutamine => Ammonia + L-Glutamate. L-Glutamine + H2O <=> L-Glutamate + Ammonia (R00256, EC 3.5.1.2, 6.3.5.5). Catalysed by carbamoyl-phosphate synthase large subunit: carB (CPCIP5297_05860); carbamoyl-phosphate synthase small subunit: carA (CPCIP5297_05865); phosphoribosylformylglycinamidine synthase subunit PurQ / glutaminase: purQ (CPCIP5297_08970).
L-Glutamine => Carbamoyl phosphate. 2 ATP + L-Glutamine + HCO3- + H2O <=> 2 ADP + Orthophosphate + L-Glutamate + Carbamoyl phosphate (R00575, EC 6.3.5.5). Catalysed by carbamoyl-phosphate synthase large subunit: carB; carbamoyl-phosphate synthase small subunit: carA.
L-Glutamine => D-Glucosamine 6-phosphate. L-Glutamine + D-Fructose 6-phosphate <=> L-Glutamate + D-Glucosamine 6-phosphate (R00768, EC 2.6.1.16). Catalysed by glutamine---fructose-6-phosphate transaminase (isomerizing): glmS (CPCIP5297_07725).
L-Glutamine => 5-Phosphoribosylamine. 5-Phosphoribosylamine + Diphosphate + L-Glutamate <=> L-Glutamine + 5-Phospho-alpha-D-ribose 1-diphosphate + H2O (R01072, EC 2.4.2.14). Catalysed by amidophosphoribosyltransferase: CPCIP5297_08940.
L-Alanine <=> Pyruvate. L-Alanine + 2-Oxoglutarate <=> Pyruvate + L-Glutamate (R00258, EC 2.6.1.2). Catalysed by alanine-synthesizing transaminase: CPCIP5297_09950.
Pyruvate => L-Alanine. L-Alanine + NAD+ + H2O <=> Pyruvate + Ammonia + NADH + H+ (R00396, EC 1.4.1.1). Catalysed by alanine dehydrogenase: ald (CPCIP5297_06940).
L-Asparagine => L-Aspartate. L-Asparagine + H2O <=> L-Aspartate + Ammonia (R00485, EC 3.5.1.1). Catalysed by L-asparaginase: CPCIP5297_01930, CPCIP5297_07150.
L-Aspartate => Fumarate. L-Aspartate <=> Fumarate + Ammonia (R00490, EC 4.3.1.1). Catalysed by aspartate ammonia-lyase: aspA (CPCIP5297_05430).
L-Aspartate <=> L-Asparagine. ATP + L-Aspartate + L-Glutamine + H2O <=> AMP + Diphosphate + L-Asparagine + L-Glutamate (R00578, EC 6.3.5.4). Catalysed by asparagine synthase (glutamine-hydrolysing): asnB (CPCIP5297_07370).
L-Aspartate => N6-(1,2-Dicarboxyethyl)-AMP. GTP + IMP + L-Aspartate <=> GDP + Orthophosphate + N6-(1,2-Dicarboxyethyl)-AMP (R01135, EC 6.3.4.4). Catalysed by adenylosuccinate synthase: CPCIP5297_09575.
N6-(1,2-Dicarboxyethyl)-AMP => Fumarate. N6-(1,2-Dicarboxyethyl)-AMP <=> Fumarate + AMP (R01083, EC 4.3.2.2). Catalysed by adenylosuccinate lyase: CPCIP5297_09000.
L-Aspartate => N-Carbamoyl-L-aspartate. Carbamoyl phosphate + L-Aspartate <=> Orthophosphate + N-Carbamoyl-L-aspartate (R01397, EC 2.1.3.2). Catalysed by aspartate carbamoyltransferase catalytic subunit: CPCIP5297_05875.
L-Aspartate => N-(L-Arginino)succinate. ATP + L-Citrulline + L-Aspartate <=> AMP + Diphosphate + N-(L-Arginino)succinate (R01954, EC 6.3.4.5). Catalysed by argininosuccinate synthase: CPCIP5297_04990.
N-(L-Arginino)succinate => Fumarate. N-(L-Arginino)succinate <=> Fumarate + L-Arginine (R01086, EC 4.3.2.1). Catalysed by argininosuccinate lyase: argH (CPCIP5297_04995).
